Transport, periplasmatic in Acinetobacter baumannii AB 2007 16 27 01 (part 2 of 2)
Subsystem of AGORA2 Acinetobacter baumannii AB 2007 16 27 01, a genome-scale metabolic model of Acinetobacter baumannii AB 2007 16 27 01, version 2.01. It holds 310 reactions.

153. Glycyl-L-phenylalanine transport via ABC system, periplasmatic
   ATP [cytosol] + Glycylphenylalanine [periplasm] + H2O [cytosol] => ADP [cytosol] + Glycylphenylalanine [cytosol] + H+ [cytosol] + phosphate [cytosol]

154. Glycylproline diffusion extracellular to periplasm
   Glycylproline [extracellular space] <=> Glycylproline [periplasm]

155. Glycyl-L-proline transport via ABC system, periplasmatic
   ATP [cytosol] + Glycylproline [periplasm] + H2O [cytosol] => ADP [cytosol] + Glycylproline [cytosol] + H+ [cytosol] + phosphate [cytosol]

156. Glycyl-L-tyrosine diffusion extracellular to periplasm
   Glycyl-L-tyrosine [extracellular space] <=> Glycyl-L-tyrosine [periplasm]

157. Glycyl-L-tyrosine transport via ABC system, periplasmatic
   ATP [cytosol] + Glycyl-L-tyrosine [periplasm] + H2O [cytosol] => ADP [cytosol] + Glycyl-L-tyrosine [cytosol] + H+ [cytosol] + phosphate [cytosol]

158. Glycine diffusion extracellular to periplasm
   Glycine [extracellular space] <=> Glycine [periplasm]

159. Glycine Reversible Transport via Proton Symport, periplasmatic
   Glycine [periplasm] + H+ [periplasm] <=> Glycine [cytosol] + H+ [cytosol]

160. Water diffusion extracellular to periplasm
   H2O [extracellular space] <=> H2O [periplasm]

161. H2O Transport via Diffusion, periplasmatic
   H2O [periplasm] <=> H2O [cytosol]

162. Malonate diffusion extracellular to periplasm
   Malonate [extracellular space] <=> Malonate [periplasm]

163. Transport of malonate [extraorganism-cytosol](secondary symport), periplasmatic
   Malonate [periplasm] + Sodium [periplasm] <=> Malonate [cytosol] + Sodium [cytosol]

164. Hexadecanoate (n-C16:0) diffusion extracellular to periplasm
   Hexadecanoate (n-C16:0) [extracellular space] <=> Hexadecanoate (n-C16:0) [periplasm]

165. Hexadecanoate transport via proton symport, periplasmatic
   H+ [periplasm] + Hexadecanoate (n-C16:0) [periplasm] => H+ [cytosol] + Hexadecanoate (n-C16:0) [cytosol]

166. hexanesulfonate diffusion extracellular to periplasm
   hexanesulfonate [extracellular space] <=> hexanesulfonate [periplasm]

167. hexanesulfonate transport via ABC system, periplasmatic
   ATP [cytosol] + H2O [cytosol] + hexanesulfonate [periplasm] => ADP [cytosol] + H+ [cytosol] + hexanesulfonate [cytosol] + phosphate [cytosol]

168. Mercury (Hg+2) ABC transporter, periplasmatic
   ATP [cytosol] + H2O [cytosol] + Hg2+ [cytosol] => ADP [cytosol] + H+ [cytosol] + Hg2+ [periplasm] + phosphate [cytosol]

169. Hg2+ diffusion extracellular to periplasm
   Hg2+ [extracellular space] <=> Hg2+ [periplasm]

170. L-histidine diffusion extracellular to periplasm
   L-histidine [extracellular space] <=> L-histidine [periplasm]

171. Transport of L-Histidine by Y+ Transporter, periplasmatic
   L-histidine [cytosol] <=> L-histidine [periplasm]

172. L histidine transport in via proton symport, periplasmatic
   H+ [periplasm] + L-histidine [periplasm] => H+ [cytosol] + L-histidine [cytosol]

173. Hypoxanthine diffusion extracellular to periplasm
   Hypoxanthine [extracellular space] <=> Hypoxanthine [periplasm]

174. Hypoxanthine Transport, periplasmatic
   Hypoxanthine [periplasm] <=> Hypoxanthine [cytosol]

175. proton diffusion extracellular to periplasm
   H+ [extracellular space] <=> H+ [periplasm]

176. L-isoleucine diffusion extracellular to periplasm
   L-isoleucine [extracellular space] <=> L-isoleucine [periplasm]

177. L-isoleucine reversible transport via proton symport, periplasmatic
   H+ [periplasm] + L-isoleucine [periplasm] <=> H+ [cytosol] + L-isoleucine [cytosol]

178. Isethionic acid diffusion extracellular to periplasm
   Isethionic acid [extracellular space] <=> Isethionic acid [periplasm]

179. isethionate transport via ABC system, periplasmatic
   ATP [cytosol] + H2O [cytosol] + Isethionic acid [periplasm] => ADP [cytosol] + H+ [cytosol] + Isethionic acid [cytosol] + phosphate [cytosol]

180. D-lactate diffusion extracellular to periplasm
   D-lactate [extracellular space] <=> D-lactate [periplasm]

181. D-Lactate Transport via Proton Symport, periplasmatic
   H+ [periplasm] + D-lactate [periplasm] <=> H+ [cytosol] + D-lactate [cytosol]

182. L-lactate diffusion extracellular to periplasm
   L-lactate [extracellular space] <=> L-lactate [periplasm]

183. L-Lactate Reversible Transport via Proton Symport, periplasmatic
   H+ [periplasm] + L-lactate [periplasm] <=> H+ [cytosol] + L-lactate [cytosol]

184. L-cysteate(1-) diffusion extracellular to periplasm
   L-cysteate(1-) [extracellular space] <=> L-cysteate(1-) [periplasm]

185. L-cysteate transport via ABC system, periplasmatic
   L-cysteate(1-) [periplasm] + ATP [cytosol] + H2O [cytosol] => L-cysteate(1-) [cytosol] + ADP [cytosol] + H+ [cytosol] + phosphate [cytosol]

186. L-leucine diffusion extracellular to periplasm
   L-leucine [extracellular space] <=> L-leucine [periplasm]

187. L-leucine reversible transport via proton symport, periplasmatic
   H+ [periplasm] + L-leucine [periplasm] <=> H+ [cytosol] + L-leucine [cytosol]

188. L-lysine diffusion extracellular to periplasm
   L-lysine [extracellular space] <=> L-lysine [periplasm]

189. L-lysine transport out via proton antiport (cytoplasm to extracellular), periplasmatic
   H+ [periplasm] + L-lysine [cytosol] => H+ [cytosol] + L-lysine [periplasm]

190. Maltose diffusion extracellular to periplasm
   Maltose [extracellular space] <=> Maltose [periplasm]

191. maltose transport via PEP:Pyr PTS, periplasmatic
   Maltose [periplasm] + Phosphoenolpyruvate [cytosol] => Maltose 6-phosphate [cytosol] + Pyruvate [cytosol]

192. (S)-malate(2-) diffusion extracellular to periplasm
   L-malate [extracellular space] <=> L-malate [periplasm]

193. Malate transport via proton symport (2 H), periplasmatic
   2 H+ [periplasm] + L-malate [periplasm] => 2 H+ [cytosol] + L-malate [cytosol]

194. L-malate reversible transport via proton symport, periplasmatic
   H+ [periplasm] + L-malate [periplasm] <=> H+ [cytosol] + L-malate [cytosol]

195. D-Mannose diffusion extracellular to periplasm
   D-Mannose [extracellular space] <=> D-Mannose [periplasm]

196. D-mannose transport via PEP:Pyr PTS, periplasmatic
   D-Mannose [periplasm] + Phosphoenolpyruvate [cytosol] => D-Mannose 6-phosphate [cytosol] + Pyruvate [cytosol]

197. methanol diffusion extracellular to periplasm
   methanol [extracellular space] <=> methanol [periplasm]

198. Methanol Diffusion, periplasmatic
   methanol [periplasm] <=> methanol [cytosol]

199. L-methionyl-L-alanine diffusion extracellular to periplasm
   L-methionyl-L-alanine [extracellular space] <=> L-methionyl-L-alanine [periplasm]

200. L-methionyl-L-alanine transport via ABC system, periplasmatic
   ATP [cytosol] + H2O [cytosol] + L-methionyl-L-alanine [periplasm] => ADP [cytosol] + H+ [cytosol] + L-methionyl-L-alanine [cytosol] + phosphate [cytosol]

201. L-methionine-R-sulfoxide diffusion extracellular to periplasm
   L-methionine-R-sulfoxide [extracellular space] <=> L-methionine-R-sulfoxide [periplasm]

202. L-methionine R-oxide transport via ABC system, periplasmatic
   ATP [cytosol] + H2O [cytosol] + L-methionine-R-sulfoxide [periplasm] => ADP [cytosol] + H+ [cytosol] + L-methionine-R-sulfoxide [cytosol] + phosphate [cytosol]

203. L-Methionine Sulfoxide diffusion extracellular to periplasm
   L-Methionine Sulfoxide [extracellular space] <=> L-Methionine Sulfoxide [periplasm]

204. L-methionine S-oxide transport via ABC system, periplasmatic
   ATP [cytosol] + H2O [cytosol] + L-Methionine Sulfoxide [periplasm] => ADP [cytosol] + H+ [cytosol] + L-Methionine Sulfoxide [cytosol] + phosphate [cytosol]

205. D-Methionine diffusion extracellular to periplasm
   D-Methionine [extracellular space] <=> D-Methionine [periplasm]

206. D-methionine transport via ABC system, periplasmatic
   ATP [cytosol] + H2O [cytosol] + D-Methionine [periplasm] => ADP [cytosol] + H+ [cytosol] + D-Methionine [cytosol] + phosphate [cytosol]

207. L-methionine diffusion extracellular to periplasm
   L-methionine [extracellular space] <=> L-methionine [periplasm]

208. L-methionine transport via ABC system, periplasmatic
   ATP [cytosol] + H2O [cytosol] + L-methionine [periplasm] => ADP [cytosol] + H+ [cytosol] + L-methionine [cytosol] + phosphate [cytosol]

209. magnesium diffusion extracellular to periplasm
   magnesium [extracellular space] <=> magnesium [periplasm]

210. magnesium transport via ABC system, periplasmatic
   ATP [cytosol] + H2O [cytosol] + magnesium [periplasm] => ADP [cytosol] + H+ [cytosol] + magnesium [cytosol] + phosphate [cytosol]

211. magnesium transport in/out via permease (no H+), periplasmatic
   magnesium [cytosol] <=> magnesium [periplasm]

212. Menaquinone Secretion/ Uptake (Menaquinone 8), periplasmatic
   Menaquinone 8 [cytosol] <=> Menaquinone 8 [periplasm]

213. Menaquinone 8 diffusion extracellular to periplasm
   Menaquinone 8 [extracellular space] <=> Menaquinone 8 [periplasm]

214. Mn2+ diffusion extracellular to periplasm
   Mn2+ [extracellular space] <=> Mn2+ [periplasm]

215. manganese transport in via proton symport, periplasmatic
   H+ [periplasm] + Mn2+ [periplasm] => H+ [cytosol] + Mn2+ [cytosol]

216. D-Mannitol diffusion extracellular to periplasm
   D-Mannitol [extracellular space] <=> D-Mannitol [periplasm]

217. mannitol transport via PEP:Pyr PTS, periplasmatic
   D-Mannitol [periplasm] + Phosphoenolpyruvate [cytosol] => D-Mannitol 1-phosphate [cytosol] + Pyruvate [cytosol]

218. 3-(n-Morpholino)Propanesulfonic Acid diffusion extracellular to periplasm
   3-(n-Morpholino)Propanesulfonic Acid [extracellular space] <=> 3-(n-Morpholino)Propanesulfonic Acid [periplasm]

219. MOPS transport via ABC system, periplasmatic
   ATP [cytosol] + H2O [cytosol] + 3-(n-Morpholino)Propanesulfonic Acid [periplasm] => ADP [cytosol] + H+ [cytosol] + 3-(n-Morpholino)Propanesulfonic Acid [cytosol] + phosphate [cytosol]

220. methanesulfonate diffusion extracellular to periplasm
   methanesulfonate [extracellular space] <=> methanesulfonate [periplasm]

221. methanesulfonate transport via ABC system (periplasm), periplasmatic
   ATP [cytosol] + H2O [cytosol] + methanesulfonate [periplasm] => ADP [cytosol] + H+ [cytosol] + methanesulfonate [cytosol] + phosphate [cytosol]

222. Sodium diffusion extracellular to periplasm
   Sodium [extracellular space] <=> Sodium [periplasm]

223. Nicotinate diffusion extracellular to periplasm
   Nicotinate [extracellular space] <=> Nicotinate [periplasm]

224. Uptake of Nicotinic Acid , periplasmatic
   Nicotinate [periplasm] => Nicotinate [cytosol]

225. Nitrosochloramphenicol diffusion extracellular to periplasm
   Nitrosochloramphenicol [extracellular space] <=> Nitrosochloramphenicol [periplasm]

226. Nitrosochloramphenicol transport, reversible, hypothetical reaction, periplasmatic
   Nitrosochloramphenicol [periplasm] <=> Nitrosochloramphenicol [cytosol]

227. Transport of Ammonium ion, periplasmatic
   Ammonium [periplasm] <=> Ammonium [cytosol]

228. Ammonium diffusion extracellular to periplasm
   Ammonium [extracellular space] <=> Ammonium [periplasm]

229. NMN diffusion extracellular to periplasm
   NMN [extracellular space] <=> NMN [periplasm]

230. NMN permease, periplasmatic
   NMN [periplasm] => NMN [cytosol]

231. Nitrite diffusion extracellular to periplasm
   Nitrite [extracellular space] <=> Nitrite [periplasm]

232. Nitrate diffusion extracellular to periplasm
   Nitrate [extracellular space] <=> Nitrate [periplasm]

233. nitrate transport via ABC system, periplasmatic, EC 3.6.3.26
   ATP [cytosol] + H2O [cytosol] + Nitrate [periplasm] => ADP [cytosol] + H+ [cytosol] + Nitrate [cytosol] + phosphate [cytosol]

234. nitrate transport in via proton symport, periplasmatic
   H+ [periplasm] + Nitrate [periplasm] => H+ [cytosol] + Nitrate [cytosol]

235. Nitrazepam, Benzalin, Neozepam diffusion extracellular to periplasm
   Nitrazepam, Benzalin, Neozepam [extracellular space] <=> Nitrazepam, Benzalin, Neozepam [periplasm]

236. Nitrazepam transport, reversible, hypothetical reaction, periplasmatic
   Nitrazepam, Benzalin, Neozepam [periplasm] <=> Nitrazepam, Benzalin, Neozepam [cytosol]

237. O2 transport in via diffusion, periplasmatic
   O2 [periplasm] => O2 [cytosol]

238. O2 diffusion extracellular to periplasm
   O2 [extracellular space] <=> O2 [periplasm]

239. octadecanoate (n-C18:0) diffusion extracellular to periplasm
   octadecanoate (n-C18:0) [extracellular space] <=> octadecanoate (n-C18:0) [periplasm]

240. Octadecanoate transport via proton symport, periplasmatic
   H+ [periplasm] + octadecanoate (n-C18:0) [periplasm] => H+ [cytosol] + octadecanoate (n-C18:0) [cytosol]

241. Oxalate secretion by diffusion, periplasmatic
   oxalate(2-) [cytosol] => oxalate(2-) [periplasm]

242. oxalate(2-) diffusion extracellular to periplasm
   oxalate(2-) [extracellular space] <=> oxalate(2-) [periplasm]

243. phenylacetate diffusion extracellular to periplasm
   phenylacetate [extracellular space] <=> phenylacetate [periplasm]

244. phenylacetate transport in via proton symporter, periplasmatic
   H+ [periplasm] + phenylacetate [periplasm] <=> H+ [cytosol] + phenylacetate [cytosol]

245. Lead diffusion extracellular to periplasm
   Lead [extracellular space] <=> Lead [periplasm]

246. Lead (Pb+2) ABC transporter, periplasmatic
   ATP [cytosol] + H2O [cytosol] + Lead [cytosol] => ADP [cytosol] + H+ [cytosol] + Lead [periplasm] + phosphate [cytosol]

247. Protoheme diffusion extracellular to periplasm
   Protoheme [extracellular space] <=> Protoheme [periplasm]

248. Heme transport via ABC system, periplasmatic
   ATP [cytosol] + H2O [cytosol] + Protoheme [periplasm] => ADP [cytosol] + H+ [cytosol] + Protoheme [cytosol] + phosphate [cytosol]

249. L-phenylalanine diffusion extracellular to periplasm
   L-phenylalanine [extracellular space] <=> L-phenylalanine [periplasm]

250. L-phenylalanine transport via proton symport, periplasmatic
   H+ [periplasm] + L-phenylalanine [periplasm] => H+ [cytosol] + L-phenylalanine [cytosol]

251. Transport of L-Phenylalanine  via Diffusion, periplasmatic
   L-phenylalanine [periplasm] <=> L-phenylalanine [cytosol]

252. keto-phenylpyruvate diffusion extracellular to periplasm
   keto-phenylpyruvate [extracellular space] <=> keto-phenylpyruvate [periplasm]

253. Phenylpyruvate transport in via proton symport reversible, periplasmatic
   H+ [periplasm] + keto-phenylpyruvate [periplasm] <=> H+ [cytosol] + keto-phenylpyruvate [cytosol]

254. Pimelate diffusion extracellular to periplasm
   Pimelate [extracellular space] <=> Pimelate [periplasm]

255. pimelate transport via diffusion, reversible, periplasmatic
   Pimelate [periplasm] <=> Pimelate [cytosol]

256. phosphate transport via ABC system, periplasmatic
   ATP [cytosol] + H2O [cytosol] + phosphate [periplasm] => ADP [cytosol] + H+ [cytosol] + 2 phosphate [cytosol]

257. PIt6b irreversible, periplasmatic
   H+ [periplasm] + phosphate [periplasm] => H+ [cytosol] + phosphate [cytosol]

258. PIt7ir, periplasmatic
   3 Sodium [periplasm] + phosphate [periplasm] => 3 Sodium [cytosol] + phosphate [cytosol]

259. hydrogenphosphate diffusion extracellular to periplasm
   phosphate [extracellular space] <=> phosphate [periplasm]

260. (R)-Pantothenate diffusion extracellular to periplasm
   (R)-Pantothenate [extracellular space] <=> (R)-Pantothenate [periplasm]

261. Pantothenate sodium symporter, periplasmatic
   Sodium [periplasm] + (R)-Pantothenate [periplasm] => Sodium [cytosol] + (R)-Pantothenate [cytosol]

262. Diphosphate export via proton symport, periplasmatic
   H+ [cytosol] + Diphosphate [cytosol] => H+ [periplasm] + Diphosphate [periplasm]

263. Diphosphate diffusion extracellular to periplasm
   Diphosphate [extracellular space] <=> Diphosphate [periplasm]

264. L-proline diffusion extracellular to periplasm
   L-proline [extracellular space] <=> L-proline [periplasm]

265. Transport of Proline via Pat4, periplasmatic
   L-proline [periplasm] <=> L-proline [cytosol]

266. L-proline transport via ABC system, periplasmatic
   ATP [cytosol] + H2O [cytosol] + L-proline [periplasm] => ADP [cytosol] + H+ [cytosol] + phosphate [cytosol] + L-proline [cytosol]

267. L proline transport in via proton symport, periplasmatic
   H+ [periplasm] + L-proline [periplasm] => H+ [cytosol] + L-proline [cytosol]

268. Na+/Proline-L Symporter, periplasmatic
   Sodium [periplasm] + L-proline [periplasm] => Sodium [cytosol] + L-proline [cytosol]

269. Riboflavin diffusion extracellular to periplasm
   Riboflavin [extracellular space] <=> Riboflavin [periplasm]

270. riboflavin transport in via proton symport reversible, periplasmatic
   H+ [periplasm] + Riboflavin [periplasm] <=> H+ [cytosol] + Riboflavin [cytosol]

271. Salicin diffusion extracellular to periplasm
   Salicin [extracellular space] <=> Salicin [periplasm]

272. salicin transport via PEP:Pyr PTS, periplasmatic
   Phosphoenolpyruvate [cytosol] + Salicin [periplasm] => Pyruvate [cytosol] + Salicin 6-phosphate [cytosol]

273. D-glucitol diffusion extracellular to periplasm
   D-glucitol [extracellular space] <=> D-glucitol [periplasm]

274. D sorbitol transport via PEPPyr PTS, periplasmatic
   Phosphoenolpyruvate [cytosol] + D-glucitol [periplasm] => Pyruvate [cytosol] + D-Sorbitol 6-phosphate [cytosol]

275. D-serine diffusion extracellular to periplasm
   D-serine [extracellular space] <=> D-serine [periplasm]

276. d_Serine transport via proton symport, periplasmatic
   H+ [periplasm] + D-serine [periplasm] <=> H+ [cytosol] + D-serine [cytosol]

277. L-serine diffusion extracellular to periplasm
   L-serine [extracellular space] <=> L-serine [periplasm]

278. L-serine reversible transport via proton symport, periplasmatic
   H+ [periplasm] + L-serine [periplasm] <=> H+ [cytosol] + L-serine [cytosol]

279. sulfate diffusion extracellular to periplasm
   sulfate [extracellular space] <=> sulfate [periplasm]

280. sulfate transport in via proton symport, periplasmatic
   H+ [periplasm] + sulfate [periplasm] <=> H+ [cytosol] + sulfate [cytosol]

281. sulfate transport via ABC system, periplasmatic, EC 3.6.3.25
   ATP [cytosol] + H2O [cytosol] + sulfate [periplasm] => ADP [cytosol] + H+ [cytosol] + phosphate [cytosol] + sulfate [cytosol]

282. Spermidine diffusion extracellular to periplasm
   Spermidine [extracellular space] <=> Spermidine [periplasm]

283. spermidine transport via ABC system, periplasmatic, EC 3.6.3.31
   ATP [cytosol] + H2O [cytosol] + Spermidine [periplasm] => ADP [cytosol] + H+ [cytosol] + phosphate [cytosol] + Spermidine [cytosol]

284. Succinate diffusion extracellular to periplasm
   Succinate [extracellular space] <=> Succinate [periplasm]

285. succinate transport via proton symport (2 H), periplasmatic
   2 H+ [periplasm] + Succinate [periplasm] => 2 H+ [cytosol] + Succinate [cytosol]

286. Succinate transport via diffusion, periplasmatic
   Succinate [cytosol] <=> Succinate [periplasm]

287. Sucrose diffusion extracellular to periplasm
   Sucrose [extracellular space] <=> Sucrose [periplasm]

288. sucrose transport via PEP:Pyr PTS, periplasmatic
   Phosphoenolpyruvate [cytosol] + Sucrose [periplasm] => Pyruvate [cytosol] + Sucrose 6-phosphate [cytosol]

289. sulfoacetate diffusion extracellular to periplasm
   sulfoacetate [extracellular space] <=> sulfoacetate [periplasm]

290. sulfoacetate transport via ABC system, periplasmatic
   ATP [cytosol] + H2O [cytosol] + sulfoacetate [periplasm] => ADP [cytosol] + H+ [cytosol] + phosphate [cytosol] + sulfoacetate [cytosol]

291. Taurine diffusion extracellular to periplasm
   Taurine [extracellular space] <=> Taurine [periplasm]

292. taurine transport via ABC system, periplasmatic, EC 3.6.3.36
   ATP [cytosol] + H2O [cytosol] + Taurine [periplasm] => ADP [cytosol] + H+ [cytosol] + phosphate [cytosol] + Taurine [cytosol]

293. Thiamin diffusion extracellular to periplasm
   Thiamin [extracellular space] <=> Thiamin [periplasm]

294. Thiamine Transport in via Proton Antiport, periplasmatic
   H+ [cytosol] + Thiamin [periplasm] <=> H+ [periplasm] + Thiamin [cytosol]

295. Trehalose diffusion extracellular to periplasm
   Trehalose [extracellular space] <=> Trehalose [periplasm]

296. trehalose transport via PEP:Pyr PTS, periplasmatic, EC 2.7.1.69
   Phosphoenolpyruvate [cytosol] + Trehalose [periplasm] => Pyruvate [cytosol] + alpha,alpha-Trehalose 6-phosphate [cytosol]

297. L-tryptophan diffusion extracellular to periplasm
   L-tryptophan [extracellular space] <=> L-tryptophan [periplasm]

298. L-tryptophan reversible transport via proton symport, periplasmatic
   H+ [periplasm] + L-tryptophan [periplasm] <=> H+ [cytosol] + L-tryptophan [cytosol]

299. thiosulfate(2-) diffusion extracellular to periplasm
   thiosulfate(2-) [extracellular space] <=> thiosulfate(2-) [periplasm]

300. thiosulfate transport via ABC system, periplasmatic, EC 3.6.3.25
   ATP [cytosol] + H2O [cytosol] + thiosulfate(2-) [periplasm] => ADP [cytosol] + H+ [cytosol] + phosphate [cytosol] + thiosulfate(2-) [cytosol]

301. tetradecanoate (n-C14:0) diffusion extracellular to periplasm
   tetradecanoate (n-C14:0) [extracellular space] <=> tetradecanoate (n-C14:0) [periplasm]

302. Tetradecanoate transport via proton symport, periplasmatic
   H+ [periplasm] + tetradecanoate (n-C14:0) [periplasm] => H+ [cytosol] + tetradecanoate (n-C14:0) [cytosol]

303. L-tyrosine diffusion extracellular to periplasm
   L-tyrosine [extracellular space] <=> L-tyrosine [periplasm]

304. L-tyrosine reversible transport via proton symport, periplasmatic
   H+ [periplasm] + L-tyrosine [periplasm] <=> H+ [cytosol] + L-tyrosine [cytosol]

305. uracil diffusion extracellular to periplasm
   uracil [extracellular space] <=> uracil [periplasm]

306. uracil transport in via proton symport, periplasmatic
   H+ [periplasm] + uracil [periplasm] => H+ [cytosol] + uracil [cytosol]

307. L-valine diffusion extracellular to periplasm
   L-valine [extracellular space] <=> L-valine [periplasm]

308. L-valine reversible transport via proton symport, periplasmatic
   H+ [periplasm] + L-valine [periplasm] <=> H+ [cytosol] + L-valine [cytosol]

309. Xanthine diffusion extracellular to periplasm
   Xanthine [extracellular space] <=> Xanthine [periplasm]

310. xanthine transport in via proton symport, periplasmatic
   H+ [periplasm] + Xanthine [periplasm] => H+ [cytosol] + Xanthine [cytosol]